One subsystem of 2126740.109 (emmamglass/ProbioticsAndWomensHealth), a genome-scale metabolic model of Clostridium fessum: 5 reactions and 5 genes.
The model file names no subsystems; reactions are grouped by the subsystem or pathway that their identifiers have in BiGG, VMH, KEGG or MetaCyc, so a group may be only a fragment of its pathway.
Identifiers like bprs:CK3_18260 are KEGG genes, often of other species, which seem to stand in for this genome's matching genes.

reaction | equation | compartment | EC | gene rule | PMID
D-Glutamine amidohydrolase | D-Glutamine + H2O -> D-Glutamate + NH3 | cytosol | 3.5.1.2, 3.5.1.35, 3.5.1.38 | bprs:CK3_18260 | -
D-Glutamate Hydro-Lyase (Cyclizing; 5-Oxo-D-Proline-Forming) | D-Glutamate <-> 5-Oxo-D-proline + H2O | cytosol | 4.2.1.48 | bbh:BN112_2783 | -
UDP-N-acetylmuramoyl-L-alanine:D-glutamate ligase(ADP-forming) | UDP-N-acetylmuramoyl-L-alanine + ATP + D-Glutamate -> UDP-N-acetylmuramoyl-L-alanyl-D-glutamate + ADP + Phosphate + H+ | cytosol | 6.3.2.9 | cso:CLS_38100 | -
Glutamate Racemase | L-Glutamate <-> D-Glutamate | cytosol | 5.1.1.3 | bprm:CL3_13130 | -
UDP-N-acetylmuramate:L-alanine ligase (ADP-forming) | UDP-MurNAc + ATP + L-Alanine -> UDP-N-acetylmuramoyl-L-alanine + ADP + Phosphate + H+ | cytosol | 6.3.2.8 | cso:CLS_00720 | -

Genes: bprs:CK3_18260, cso:CLS_00720, bbh:BN112_2783, cso:CLS_38100, bprm:CL3_13130

Subsystem: D-Glutamine and D-glutamate metabolism